Model Exported from COBRA Toolbox (hongzhonglu/yeast_GEM_multi_omics_analysis): Sphingoglycolipid metabolism
Organism: Saccharomyces cerevisiae S288C
94 reactions and 6 genes.

- GDP-alpha-D-mannose + inositol-P-ceramide B' (C24) → GDP + H+ + mannosylinositol phosphorylceramide B' (C24) in the cytoplasm. MIPC synthase, encoded by (CSG2 and CSH1) or (CSG2 and SUR1). model.S(604,599) curated (PR #222)
- mannosylinositol phosphorylceramide B' (C24) + 1-phosphatidyl-1D-myo-inositol (1-16:0, 2-16:1) → inositol phosphomannosylinositol phosphoceramide B' (C24) + diglyceride (1-16:0, 2-16:1) in the cytoplasm. inositolphosphotransferase (PI (1-16:0, 2-16:1) MIPC-B' (C24)), encoded by IPT1.
- mannosylinositol phosphorylceramide B' (C24) + 1-phosphatidyl-1D-myo-inositol (1-16:1, 2-16:1) → inositol phosphomannosylinositol phosphoceramide B' (C24) + diglyceride (1-16:1, 2-16:1) in the cytoplasm. inositolphosphotransferase (PI (1-16:1, 2-16:1) MIPC-B' (C24)), encoded by IPT1.
- mannosylinositol phosphorylceramide B' (C24) + 1-phosphatidyl-1D-myo-inositol (1-18:0, 2-16:1) → inositol phosphomannosylinositol phosphoceramide B' (C24) + diglyceride (1-18:0, 2-16:1) in the cytoplasm. inositolphosphotransferase (PI (1-18:0, 2-16:1) MIPC-B' (C24)), encoded by IPT1.
- mannosylinositol phosphorylceramide B' (C24) + 1-phosphatidyl-1D-myo-inositol (1-18:1, 2-16:1) → inositol phosphomannosylinositol phosphoceramide B' (C24) + diglyceride (1-18:1, 2-16:1) in the cytoplasm. inositolphosphotransferase (PI (1-18:1, 2-16:1) MIPC-B' (C24)), encoded by IPT1.
- mannosylinositol phosphorylceramide B' (C24) + 1-phosphatidyl-1D-myo-inositol (1-16:0, 2-18:1) → inositol phosphomannosylinositol phosphoceramide B' (C24) + diglyceride (1-16:0, 2-18:1) in the cytoplasm. inositolphosphotransferase (PI (1-16:0, 2-18:1) MIPC-B' (C24)), encoded by IPT1.
- mannosylinositol phosphorylceramide B' (C24) + 1-phosphatidyl-1D-myo-inositol (1-16:1, 2-18:1) → inositol phosphomannosylinositol phosphoceramide B' (C24) + diglyceride (1-16:1, 2-18:1) in the cytoplasm. inositolphosphotransferase (PI (1-16:1, 2-18:1) MIPC-B' (C24)), encoded by IPT1.
- mannosylinositol phosphorylceramide B' (C24) + 1-phosphatidyl-1D-myo-inositol (1-18:0, 2-18:1) → inositol phosphomannosylinositol phosphoceramide B' (C24) + diglyceride (1-18:0, 2-18:1) in the cytoplasm. inositolphosphotransferase (PI (1-18:0, 2-18:1) MIPC-B' (C24)), encoded by IPT1.
- mannosylinositol phosphorylceramide B' (C24) + 1-phosphatidyl-1D-myo-inositol (1-18:1, 2-18:1) → inositol phosphomannosylinositol phosphoceramide B' (C24) + diglyceride (1-18:1, 2-18:1) in the cytoplasm. inositolphosphotransferase (PI (1-18:1, 2-18:1) MIPC-B' (C24)), encoded by IPT1.
- GDP-alpha-D-mannose + inositol-P-ceramide B' (C26) → GDP + H+ + mannosylinositol phosphorylceramide B' (C26) in the cytoplasm. MIPC synthase, encoded by (CSG2 and CSH1) or (CSG2 and SUR1). model.S(604,600) curated (PR #222)
- mannosylinositol phosphorylceramide B' (C26) + 1-phosphatidyl-1D-myo-inositol (1-16:0, 2-16:1) → inositol phosphomannosylinositol phosphoceramide B' (C26) + diglyceride (1-16:0, 2-16:1) in the cytoplasm. inositolphosphotransferase (PI (1-16:0, 2-16:1) MIPC-B' (C26)), encoded by IPT1.
- mannosylinositol phosphorylceramide B' (C26) + 1-phosphatidyl-1D-myo-inositol (1-16:1, 2-16:1) → inositol phosphomannosylinositol phosphoceramide B' (C26) + diglyceride (1-16:1, 2-16:1) in the cytoplasm. inositolphosphotransferase (PI (1-16:1, 2-16:1) MIPC-B' (C26)), encoded by IPT1.
- mannosylinositol phosphorylceramide B' (C26) + 1-phosphatidyl-1D-myo-inositol (1-18:0, 2-16:1) → inositol phosphomannosylinositol phosphoceramide B' (C26) + diglyceride (1-18:0, 2-16:1) in the cytoplasm. inositolphosphotransferase (PI (1-18:0, 2-16:1) MIPC-B' (C26)), encoded by IPT1.
- mannosylinositol phosphorylceramide B' (C26) + 1-phosphatidyl-1D-myo-inositol (1-18:1, 2-16:1) → inositol phosphomannosylinositol phosphoceramide B' (C26) + diglyceride (1-18:1, 2-16:1) in the cytoplasm. inositolphosphotransferase (PI (1-18:1, 2-16:1) MIPC-B' (C26)), encoded by IPT1.
- mannosylinositol phosphorylceramide B' (C26) + 1-phosphatidyl-1D-myo-inositol (1-16:0, 2-18:1) → inositol phosphomannosylinositol phosphoceramide B' (C26) + diglyceride (1-16:0, 2-18:1) in the cytoplasm. inositolphosphotransferase (PI (1-16:0, 2-18:1) MIPC-B' (C26)), encoded by IPT1.
- mannosylinositol phosphorylceramide B' (C26) + 1-phosphatidyl-1D-myo-inositol (1-16:1, 2-18:1) → inositol phosphomannosylinositol phosphoceramide B' (C26) + diglyceride (1-16:1, 2-18:1) in the cytoplasm. inositolphosphotransferase (PI (1-16:1, 2-18:1) MIPC-B' (C26)), encoded by IPT1.
- mannosylinositol phosphorylceramide B' (C26) + 1-phosphatidyl-1D-myo-inositol (1-18:0, 2-18:1) → inositol phosphomannosylinositol phosphoceramide B' (C26) + diglyceride (1-18:0, 2-18:1) in the cytoplasm. inositolphosphotransferase (PI (1-18:0, 2-18:1) MIPC-B' (C26)), encoded by IPT1.
- mannosylinositol phosphorylceramide B' (C26) + 1-phosphatidyl-1D-myo-inositol (1-18:1, 2-18:1) → inositol phosphomannosylinositol phosphoceramide B' (C26) + diglyceride (1-18:1, 2-18:1) in the cytoplasm. inositolphosphotransferase (PI (1-18:1, 2-18:1) MIPC-B' (C26)), encoded by IPT1.
- GDP-alpha-D-mannose + inositol-P-ceramide B (C24) → GDP + H+ + mannosylinositol phosphorylceramide B (C24) in the cytoplasm. MIPC synthase, encoded by (CSG2 and CSH1) or (CSG2 and SUR1). model.S(604,601) curated (PR #222)
- mannosylinositol phosphorylceramide B (C24) + 1-phosphatidyl-1D-myo-inositol (1-16:0, 2-16:1) → inositol phosphomannosylinositol phosphoceramide B (C24) + diglyceride (1-16:0, 2-16:1) in the cytoplasm. inositolphosphotransferase (PI (1-16:0, 2-16:1) MIPC-B (C24)), encoded by IPT1.
- mannosylinositol phosphorylceramide B (C24) + 1-phosphatidyl-1D-myo-inositol (1-16:1, 2-16:1) → inositol phosphomannosylinositol phosphoceramide B (C24) + diglyceride (1-16:1, 2-16:1) in the cytoplasm. inositolphosphotransferase (PI (1-16:1, 2-16:1) MIPC-B (C24)), encoded by IPT1.
- mannosylinositol phosphorylceramide B (C24) + 1-phosphatidyl-1D-myo-inositol (1-18:0, 2-16:1) → inositol phosphomannosylinositol phosphoceramide B (C24) + diglyceride (1-18:0, 2-16:1) in the cytoplasm. inositolphosphotransferase (PI (1-18:0, 2-16:1) MIPC-B (C24)), encoded by IPT1.
- mannosylinositol phosphorylceramide B (C24) + 1-phosphatidyl-1D-myo-inositol (1-18:1, 2-16:1) → inositol phosphomannosylinositol phosphoceramide B (C24) + diglyceride (1-18:1, 2-16:1) in the cytoplasm. inositolphosphotransferase (PI (1-18:1, 2-16:1) MIPC-B (C24)), encoded by IPT1.
- mannosylinositol phosphorylceramide B (C24) + 1-phosphatidyl-1D-myo-inositol (1-16:0, 2-18:1) → inositol phosphomannosylinositol phosphoceramide B (C24) + diglyceride (1-16:0, 2-18:1) in the cytoplasm. inositolphosphotransferase (PI (1-16:0, 2-18:1) MIPC-B (C24)), encoded by IPT1.
- mannosylinositol phosphorylceramide B (C24) + 1-phosphatidyl-1D-myo-inositol (1-16:1, 2-18:1) → inositol phosphomannosylinositol phosphoceramide B (C24) + diglyceride (1-16:1, 2-18:1) in the cytoplasm. inositolphosphotransferase (PI (1-16:1, 2-18:1) MIPC-B (C24)), encoded by IPT1.
- mannosylinositol phosphorylceramide B (C24) + 1-phosphatidyl-1D-myo-inositol (1-18:0, 2-18:1) → inositol phosphomannosylinositol phosphoceramide B (C24) + diglyceride (1-18:0, 2-18:1) in the cytoplasm. inositolphosphotransferase (PI (1-18:0, 2-18:1) MIPC-B (C24)), encoded by IPT1.
- mannosylinositol phosphorylceramide B (C24) + 1-phosphatidyl-1D-myo-inositol (1-18:1, 2-18:1) → inositol phosphomannosylinositol phosphoceramide B (C24) + diglyceride (1-18:1, 2-18:1) in the cytoplasm. inositolphosphotransferase (PI (1-18:1, 2-18:1) MIPC-B (C24)), encoded by IPT1.
- GDP-alpha-D-mannose + inositol-P-ceramide B (C26) → GDP + H+ + mannosylinositol phosphorylceramide B (C26) in the cytoplasm. MIPC synthase, encoded by (CSG2 and CSH1) or (CSG2 and SUR1). model.S(604,602) curated (PR #222)
- mannosylinositol phosphorylceramide B (C26) + 1-phosphatidyl-1D-myo-inositol (1-16:0, 2-16:1) → inositol phosphomannosylinositol phosphoceramide B (C26) + diglyceride (1-16:0, 2-16:1) in the cytoplasm. inositolphosphotransferase (PI (1-16:0, 2-16:1) MIPC-B (C26)), encoded by IPT1.
- mannosylinositol phosphorylceramide B (C26) + 1-phosphatidyl-1D-myo-inositol (1-16:1, 2-16:1) → inositol phosphomannosylinositol phosphoceramide B (C26) + diglyceride (1-16:1, 2-16:1) in the cytoplasm. inositolphosphotransferase (PI (1-16:1, 2-16:1) MIPC-B (C26)), encoded by IPT1.
- mannosylinositol phosphorylceramide B (C26) + 1-phosphatidyl-1D-myo-inositol (1-18:0, 2-16:1) → inositol phosphomannosylinositol phosphoceramide B (C26) + diglyceride (1-18:0, 2-16:1) in the cytoplasm. inositolphosphotransferase (PI (1-18:0, 2-16:1) MIPC-B (C26)), encoded by IPT1.
- mannosylinositol phosphorylceramide B (C26) + 1-phosphatidyl-1D-myo-inositol (1-18:1, 2-16:1) → inositol phosphomannosylinositol phosphoceramide B (C26) + diglyceride (1-18:1, 2-16:1) in the cytoplasm. inositolphosphotransferase (PI (1-18:1, 2-16:1) MIPC-B (C26)), encoded by IPT1.
- mannosylinositol phosphorylceramide B (C26) + 1-phosphatidyl-1D-myo-inositol (1-16:0, 2-18:1) → inositol phosphomannosylinositol phosphoceramide B (C26) + diglyceride (1-16:0, 2-18:1) in the cytoplasm. inositolphosphotransferase (PI (1-16:0, 2-18:1) MIPC-B (C26)), encoded by IPT1.
- mannosylinositol phosphorylceramide B (C26) + 1-phosphatidyl-1D-myo-inositol (1-16:1, 2-18:1) → inositol phosphomannosylinositol phosphoceramide B (C26) + diglyceride (1-16:1, 2-18:1) in the cytoplasm. inositolphosphotransferase (PI (1-16:1, 2-18:1) MIPC-B (C26)), encoded by IPT1.
- mannosylinositol phosphorylceramide B (C26) + 1-phosphatidyl-1D-myo-inositol (1-18:0, 2-18:1) → inositol phosphomannosylinositol phosphoceramide B (C26) + diglyceride (1-18:0, 2-18:1) in the cytoplasm. inositolphosphotransferase (PI (1-18:0, 2-18:1) MIPC-B (C26)), encoded by IPT1.
- mannosylinositol phosphorylceramide B (C26) + 1-phosphatidyl-1D-myo-inositol (1-18:1, 2-18:1) → inositol phosphomannosylinositol phosphoceramide B (C26) + diglyceride (1-18:1, 2-18:1) in the cytoplasm. inositolphosphotransferase (PI (1-18:1, 2-18:1) MIPC-B (C26)), encoded by IPT1.
- GDP-alpha-D-mannose + inositol-P-ceramide C (C24) → GDP + H+ + mannosylinositol phosphorylceramide C (C24) in the cytoplasm. MIPC synthase, encoded by (CSG2 and CSH1) or (CSG2 and SUR1). model.S(604,603) curated (PR #222)
- mannosylinositol phosphorylceramide C (C24) + 1-phosphatidyl-1D-myo-inositol (1-16:0, 2-16:1) → inositol phosphomannosylinositol phosphoceramide C (C24) + diglyceride (1-16:0, 2-16:1) in the cytoplasm. inositolphosphotransferase (PI (1-16:0, 2-16:1) MIPC-C (C24)), encoded by IPT1.
- mannosylinositol phosphorylceramide C (C24) + 1-phosphatidyl-1D-myo-inositol (1-16:1, 2-16:1) → inositol phosphomannosylinositol phosphoceramide C (C24) + diglyceride (1-16:1, 2-16:1) in the cytoplasm. inositolphosphotransferase (PI (1-16:1, 2-16:1) MIPC-C (C24)), encoded by IPT1.
- mannosylinositol phosphorylceramide C (C24) + 1-phosphatidyl-1D-myo-inositol (1-18:0, 2-16:1) → inositol phosphomannosylinositol phosphoceramide C (C24) + diglyceride (1-18:0, 2-16:1) in the cytoplasm. inositolphosphotransferase (PI (1-18:0, 2-16:1) MIPC-C (C24)), encoded by IPT1.
- mannosylinositol phosphorylceramide C (C24) + 1-phosphatidyl-1D-myo-inositol (1-18:1, 2-16:1) → inositol phosphomannosylinositol phosphoceramide C (C24) + diglyceride (1-18:1, 2-16:1) in the cytoplasm. inositolphosphotransferase (PI (1-18:1, 2-16:1) MIPC-C (C24)), encoded by IPT1.
- mannosylinositol phosphorylceramide C (C24) + 1-phosphatidyl-1D-myo-inositol (1-16:0, 2-18:1) → inositol phosphomannosylinositol phosphoceramide C (C24) + diglyceride (1-16:0, 2-18:1) in the cytoplasm. inositolphosphotransferase (PI (1-16:0, 2-18:1) MIPC-C (C24)), encoded by IPT1.
- mannosylinositol phosphorylceramide C (C24) + 1-phosphatidyl-1D-myo-inositol (1-16:1, 2-18:1) → inositol phosphomannosylinositol phosphoceramide C (C24) + diglyceride (1-16:1, 2-18:1) in the cytoplasm. inositolphosphotransferase (PI (1-16:1, 2-18:1) MIPC-C (C24)), encoded by IPT1.
- mannosylinositol phosphorylceramide C (C24) + 1-phosphatidyl-1D-myo-inositol (1-18:0, 2-18:1) → inositol phosphomannosylinositol phosphoceramide C (C24) + diglyceride (1-18:0, 2-18:1) in the cytoplasm. inositolphosphotransferase (PI (1-18:0, 2-18:1) MIPC-C (C24)), encoded by IPT1.
- mannosylinositol phosphorylceramide C (C24) + 1-phosphatidyl-1D-myo-inositol (1-18:1, 2-18:1) → inositol phosphomannosylinositol phosphoceramide C (C24) + diglyceride (1-18:1, 2-18:1) in the cytoplasm. inositolphosphotransferase (PI (1-18:1, 2-18:1) MIPC-C (C24)), encoded by IPT1.
- GDP-alpha-D-mannose + inositol-P-ceramide D (C24) → GDP + H+ + mannosylinositol phosphorylceramide D (C24) in the cytoplasm. MIPC synthase, encoded by (CSG2 and CSH1) or (CSG2 and SUR1). model.S(604,605) curated (PR #222)
- mannosylinositol phosphorylceramide D (C24) + 1-phosphatidyl-1D-myo-inositol (1-16:0, 2-16:1) → inositol phosphomannosylinositol phosphoceramide D (C24) + diglyceride (1-16:0, 2-16:1) in the cytoplasm. inositolphosphotransferase (PI (1-16:0, 2-16:1) MIPC-D (C24)), encoded by IPT1.
- mannosylinositol phosphorylceramide D (C24) + 1-phosphatidyl-1D-myo-inositol (1-16:1, 2-16:1) → inositol phosphomannosylinositol phosphoceramide D (C24) + diglyceride (1-16:1, 2-16:1) in the cytoplasm. inositolphosphotransferase (PI (1-16:1, 2-16:1) MIPC-D (C24)), encoded by IPT1.
- mannosylinositol phosphorylceramide D (C24) + 1-phosphatidyl-1D-myo-inositol (1-18:0, 2-16:1) → inositol phosphomannosylinositol phosphoceramide D (C24) + diglyceride (1-18:0, 2-16:1) in the cytoplasm. inositolphosphotransferase (PI (1-18:0, 2-16:1) MIPC-D (C24)), encoded by IPT1.
- mannosylinositol phosphorylceramide D (C24) + 1-phosphatidyl-1D-myo-inositol (1-18:1, 2-16:1) → inositol phosphomannosylinositol phosphoceramide D (C24) + diglyceride (1-18:1, 2-16:1) in the cytoplasm. inositolphosphotransferase (PI (1-18:1, 2-16:1) MIPC-D (C24)), encoded by IPT1.
- mannosylinositol phosphorylceramide D (C24) + 1-phosphatidyl-1D-myo-inositol (1-16:0, 2-18:1) → inositol phosphomannosylinositol phosphoceramide D (C24) + diglyceride (1-16:0, 2-18:1) in the cytoplasm. inositolphosphotransferase (PI (1-16:0, 2-18:1) MIPC-D (C24)), encoded by IPT1.
- mannosylinositol phosphorylceramide D (C24) + 1-phosphatidyl-1D-myo-inositol (1-16:1, 2-18:1) → inositol phosphomannosylinositol phosphoceramide D (C24) + diglyceride (1-16:1, 2-18:1) in the cytoplasm. inositolphosphotransferase (PI (1-16:1, 2-18:1) MIPC-D (C24)), encoded by IPT1.
- mannosylinositol phosphorylceramide D (C24) + 1-phosphatidyl-1D-myo-inositol (1-18:0, 2-18:1) → inositol phosphomannosylinositol phosphoceramide D (C24) + diglyceride (1-18:0, 2-18:1) in the cytoplasm. inositolphosphotransferase (PI (1-18:0, 2-18:1) MIPC-D (C24)), encoded by IPT1.
- mannosylinositol phosphorylceramide D (C24) + 1-phosphatidyl-1D-myo-inositol (1-18:1, 2-18:1) → inositol phosphomannosylinositol phosphoceramide D (C24) + diglyceride (1-18:1, 2-18:1) in the cytoplasm. inositolphosphotransferase (PI (1-18:1, 2-18:1) MIPC-D (C24)), encoded by IPT1.
- GDP-alpha-D-mannose + inositol-P-ceramide D (C26) → GDP + H+ + mannosylinositol phosphorylceramide D (C26) in the cytoplasm. MIPC synthase, encoded by (CSG2 and CSH1) or (CSG2 and SUR1). model.S(604,606) curated (PR #222)
- mannosylinositol phosphorylceramide D (C26) + 1-phosphatidyl-1D-myo-inositol (1-16:0, 2-16:1) → inositol phosphomannosylinositol phosphoceramide D (C26) + diglyceride (1-16:0, 2-16:1) in the cytoplasm. inositolphosphotransferase (PI (1-16:0, 2-16:1) MIPC-D (C26)), encoded by IPT1.
- mannosylinositol phosphorylceramide D (C26) + 1-phosphatidyl-1D-myo-inositol (1-16:1, 2-16:1) → inositol phosphomannosylinositol phosphoceramide D (C26) + diglyceride (1-16:1, 2-16:1) in the cytoplasm. inositolphosphotransferase (PI (1-16:1, 2-16:1) MIPC-D (C26)), encoded by IPT1.
- mannosylinositol phosphorylceramide D (C26) + 1-phosphatidyl-1D-myo-inositol (1-18:0, 2-16:1) → inositol phosphomannosylinositol phosphoceramide D (C26) + diglyceride (1-18:0, 2-16:1) in the cytoplasm. inositolphosphotransferase (PI (1-18:0, 2-16:1) MIPC-D (C26)), encoded by IPT1.
- mannosylinositol phosphorylceramide D (C26) + 1-phosphatidyl-1D-myo-inositol (1-18:1, 2-16:1) → inositol phosphomannosylinositol phosphoceramide D (C26) + diglyceride (1-18:1, 2-16:1) in the cytoplasm. inositolphosphotransferase (PI (1-18:1, 2-16:1) MIPC-D (C26)), encoded by IPT1.
- mannosylinositol phosphorylceramide D (C26) + 1-phosphatidyl-1D-myo-inositol (1-16:0, 2-18:1) → inositol phosphomannosylinositol phosphoceramide D (C26) + diglyceride (1-16:0, 2-18:1) in the cytoplasm. inositolphosphotransferase (PI (1-16:0, 2-18:1) MIPC-D (C26)), encoded by IPT1.
- mannosylinositol phosphorylceramide D (C26) + 1-phosphatidyl-1D-myo-inositol (1-16:1, 2-18:1) → inositol phosphomannosylinositol phosphoceramide D (C26) + diglyceride (1-16:1, 2-18:1) in the cytoplasm. inositolphosphotransferase (PI (1-16:1, 2-18:1) MIPC-D (C26)), encoded by IPT1.
- mannosylinositol phosphorylceramide D (C26) + 1-phosphatidyl-1D-myo-inositol (1-18:0, 2-18:1) → inositol phosphomannosylinositol phosphoceramide D (C26) + diglyceride (1-18:0, 2-18:1) in the cytoplasm. inositolphosphotransferase (PI (1-18:0, 2-18:1) MIPC-D (C26)), encoded by IPT1.
- mannosylinositol phosphorylceramide D (C26) + 1-phosphatidyl-1D-myo-inositol (1-18:1, 2-18:1) → inositol phosphomannosylinositol phosphoceramide D (C26) + diglyceride (1-18:1, 2-18:1) in the cytoplasm. inositolphosphotransferase (PI (1-18:1, 2-18:1) MIPC-D (C26)), encoded by IPT1.
- ceramide-1 (C24) + 1-phosphatidyl-1D-myo-inositol (1-18:1, 2-16:1) → inositol-P-ceramide A (C24) + diglyceride (1-18:1, 2-16:1) in the cytoplasm. IPC synthase (PI (1-18:1, 2-16:1) ceramide-1 (C24)), encoded by KEI1 and AUR1.
- GDP-alpha-D-mannose + inositol-P-ceramide A (C24) → GDP + H+ + mannosylinositol phosphorylceramide A (C24) in the cytoplasm. MIPC synthase, encoded by (CSG2 and CSH1) or (CSG2 and SUR1). model.S(604,597) curated (PR #222)
- mannosylinositol phosphorylceramide A (C24) + 1-phosphatidyl-1D-myo-inositol (1-16:0, 2-16:1) → inositol phosphomannosylinositol phosphoceramide A (C24) + diglyceride (1-16:0, 2-16:1) in the cytoplasm. inositolphosphotransferase (PI (1-16:0, 2-16:1) MIPC-A (C24)), encoded by IPT1.
- mannosylinositol phosphorylceramide A (C24) + 1-phosphatidyl-1D-myo-inositol (1-16:1, 2-16:1) → inositol phosphomannosylinositol phosphoceramide A (C24) + diglyceride (1-16:1, 2-16:1) in the cytoplasm. inositolphosphotransferase (PI (1-16:1, 2-16:1) MIPC-A (C24)), encoded by IPT1.
- mannosylinositol phosphorylceramide A (C24) + 1-phosphatidyl-1D-myo-inositol (1-18:0, 2-16:1) → inositol phosphomannosylinositol phosphoceramide A (C24) + diglyceride (1-18:0, 2-16:1) in the cytoplasm. inositolphosphotransferase (PI (1-18:0, 2-16:1) MIPC-A (C24)), encoded by IPT1.
- mannosylinositol phosphorylceramide A (C24) + 1-phosphatidyl-1D-myo-inositol (1-18:1, 2-16:1) → inositol phosphomannosylinositol phosphoceramide A (C24) + diglyceride (1-18:1, 2-16:1) in the cytoplasm. inositolphosphotransferase (PI (1-18:1, 2-16:1) MIPC-A (C24)), encoded by IPT1.
- mannosylinositol phosphorylceramide A (C24) + 1-phosphatidyl-1D-myo-inositol (1-16:0, 2-18:1) → inositol phosphomannosylinositol phosphoceramide A (C24) + diglyceride (1-16:0, 2-18:1) in the cytoplasm. inositolphosphotransferase (PI (1-16:0, 2-18:1) MIPC-A (C24)), encoded by IPT1.
- mannosylinositol phosphorylceramide A (C24) + 1-phosphatidyl-1D-myo-inositol (1-16:1, 2-18:1) → inositol phosphomannosylinositol phosphoceramide A (C24) + diglyceride (1-16:1, 2-18:1) in the cytoplasm. inositolphosphotransferase (PI (1-16:1, 2-18:1) MIPC-A (C24)), encoded by IPT1.
- mannosylinositol phosphorylceramide A (C24) + 1-phosphatidyl-1D-myo-inositol (1-18:0, 2-18:1) → inositol phosphomannosylinositol phosphoceramide A (C24) + diglyceride (1-18:0, 2-18:1) in the cytoplasm. inositolphosphotransferase (PI (1-18:0, 2-18:1) MIPC-A (C24)), encoded by IPT1.
- mannosylinositol phosphorylceramide A (C24) + 1-phosphatidyl-1D-myo-inositol (1-18:1, 2-18:1) → inositol phosphomannosylinositol phosphoceramide A (C24) + diglyceride (1-18:1, 2-18:1) in the cytoplasm. inositolphosphotransferase (PI (1-18:1, 2-18:1) MIPC-A (C24)), encoded by IPT1.
- ceramide-1 (C24) + 1-phosphatidyl-1D-myo-inositol (1-16:0, 2-18:1) → inositol-P-ceramide A (C24) + diglyceride (1-16:0, 2-18:1) in the cytoplasm. IPC synthase (PI (1-16:0, 2-18:1) ceramide-1 (C24)), encoded by KEI1 and AUR1.
- ceramide-1 (C26) + 1-phosphatidyl-1D-myo-inositol (1-16:1, 2-16:1) → inositol-P-ceramide A (C26) + diglyceride (1-16:1, 2-16:1) in the cytoplasm. IPC synthase (PI (1-16:1, 2-16:1) ceramide-1 (C26)), encoded by KEI1 and AUR1.
- GDP-alpha-D-mannose + inositol-P-ceramide A (C26) → GDP + H+ + mannosylinositol phosphorylceramide A (C26) in the cytoplasm. MIPC synthase, encoded by (CSG2 and CSH1) or (CSG2 and SUR1). model.S(604,598) curated (PR #222)
- mannosylinositol phosphorylceramide A (C26) + 1-phosphatidyl-1D-myo-inositol (1-16:0, 2-16:1) → inositol phosphomannosylinositol phosphoceramide A (C26) + diglyceride (1-16:0, 2-16:1) in the cytoplasm. inositolphosphotransferase (PI (1-16:0, 2-16:1) MIPC-A (C26)), encoded by IPT1.
- mannosylinositol phosphorylceramide A (C26) + 1-phosphatidyl-1D-myo-inositol (1-16:1, 2-16:1) → inositol phosphomannosylinositol phosphoceramide A (C26) + diglyceride (1-16:1, 2-16:1) in the cytoplasm. inositolphosphotransferase (PI (1-16:1, 2-16:1) MIPC-A (C26)), encoded by IPT1.
- mannosylinositol phosphorylceramide A (C26) + 1-phosphatidyl-1D-myo-inositol (1-18:0, 2-16:1) → inositol phosphomannosylinositol phosphoceramide A (C26) + diglyceride (1-18:0, 2-16:1) in the cytoplasm. inositolphosphotransferase (PI (1-18:0, 2-16:1) MIPC-A (C26)), encoded by IPT1.
- mannosylinositol phosphorylceramide A (C26) + 1-phosphatidyl-1D-myo-inositol (1-18:1, 2-16:1) → inositol phosphomannosylinositol phosphoceramide A (C26) + diglyceride (1-18:1, 2-16:1) in the cytoplasm. inositolphosphotransferase (PI (1-18:1, 2-16:1) MIPC-A (C26)), encoded by IPT1.
- mannosylinositol phosphorylceramide A (C26) + 1-phosphatidyl-1D-myo-inositol (1-16:0, 2-18:1) → inositol phosphomannosylinositol phosphoceramide A (C26) + diglyceride (1-16:0, 2-18:1) in the cytoplasm. inositolphosphotransferase (PI (1-16:0, 2-18:1) MIPC-A (C26)), encoded by IPT1.
- mannosylinositol phosphorylceramide A (C26) + 1-phosphatidyl-1D-myo-inositol (1-16:1, 2-18:1) → inositol phosphomannosylinositol phosphoceramide A (C26) + diglyceride (1-16:1, 2-18:1) in the cytoplasm. inositolphosphotransferase (PI (1-16:1, 2-18:1) MIPC-A (C26)), encoded by IPT1.
- mannosylinositol phosphorylceramide A (C26) + 1-phosphatidyl-1D-myo-inositol (1-18:0, 2-18:1) → inositol phosphomannosylinositol phosphoceramide A (C26) + diglyceride (1-18:0, 2-18:1) in the cytoplasm. inositolphosphotransferase (PI (1-18:0, 2-18:1) MIPC-A (C26)), encoded by IPT1.
- mannosylinositol phosphorylceramide A (C26) + 1-phosphatidyl-1D-myo-inositol (1-18:1, 2-18:1) → inositol phosphomannosylinositol phosphoceramide A (C26) + diglyceride (1-18:1, 2-18:1) in the cytoplasm. inositolphosphotransferase (PI (1-18:1, 2-18:1) MIPC-A (C26)), encoded by IPT1.
- ceramide-3 (C26) + 1-phosphatidyl-1D-myo-inositol (1-18:1, 2-18:1) → inositol-P-ceramide C (C26) + diglyceride (1-18:1, 2-18:1) in the cytoplasm. IPC synthase (PI (1-18:1, 2-18:1) ceramide-3 (C26)), encoded by KEI1 and AUR1.
- GDP-alpha-D-mannose + inositol-P-ceramide C (C26) → GDP + H+ + mannosylinositol phosphorylceramide C (C26) in the cytoplasm. MIPC synthase, encoded by (CSG2 and CSH1) or (CSG2 and SUR1). model.S(604,604) curated (PR #222)
- mannosylinositol phosphorylceramide C (C26) + 1-phosphatidyl-1D-myo-inositol (1-16:0, 2-16:1) → inositol phosphomannosylinositol phosphoceramide C (C26) + diglyceride (1-16:0, 2-16:1) in the cytoplasm. inositolphosphotransferase (PI (1-16:0, 2-16:1) MIPC-C (C26)), encoded by IPT1.
- mannosylinositol phosphorylceramide C (C26) + 1-phosphatidyl-1D-myo-inositol (1-16:1, 2-16:1) → inositol phosphomannosylinositol phosphoceramide C (C26) + diglyceride (1-16:1, 2-16:1) in the cytoplasm. inositolphosphotransferase (PI (1-16:1, 2-16:1) MIPC-C (C26)), encoded by IPT1.
- mannosylinositol phosphorylceramide C (C26) + 1-phosphatidyl-1D-myo-inositol (1-18:0, 2-16:1) → inositol phosphomannosylinositol phosphoceramide C (C26) + diglyceride (1-18:0, 2-16:1) in the cytoplasm. inositolphosphotransferase (PI (1-18:0, 2-16:1) MIPC-C (C26)), encoded by IPT1.
- mannosylinositol phosphorylceramide C (C26) + 1-phosphatidyl-1D-myo-inositol (1-18:1, 2-16:1) → inositol phosphomannosylinositol phosphoceramide C (C26) + diglyceride (1-18:1, 2-16:1) in the cytoplasm. inositolphosphotransferase (PI (1-18:1, 2-16:1) MIPC-C (C26)), encoded by IPT1.
- mannosylinositol phosphorylceramide C (C26) + 1-phosphatidyl-1D-myo-inositol (1-16:0, 2-18:1) → inositol phosphomannosylinositol phosphoceramide C (C26) + diglyceride (1-16:0, 2-18:1) in the cytoplasm. inositolphosphotransferase (PI (1-16:0, 2-18:1) MIPC-C (C26)), encoded by IPT1.
- mannosylinositol phosphorylceramide C (C26) + 1-phosphatidyl-1D-myo-inositol (1-16:1, 2-18:1) → inositol phosphomannosylinositol phosphoceramide C (C26) + diglyceride (1-16:1, 2-18:1) in the cytoplasm. inositolphosphotransferase (PI (1-16:1, 2-18:1) MIPC-C (C26)), encoded by IPT1.
- mannosylinositol phosphorylceramide C (C26) + 1-phosphatidyl-1D-myo-inositol (1-18:0, 2-18:1) → inositol phosphomannosylinositol phosphoceramide C (C26) + diglyceride (1-18:0, 2-18:1) in the cytoplasm. inositolphosphotransferase (PI (1-18:0, 2-18:1) MIPC-C (C26)), encoded by IPT1.
- mannosylinositol phosphorylceramide C (C26) + 1-phosphatidyl-1D-myo-inositol (1-18:1, 2-18:1) → inositol phosphomannosylinositol phosphoceramide C (C26) + diglyceride (1-18:1, 2-18:1) in the cytoplasm. inositolphosphotransferase (PI (1-18:1, 2-18:1) MIPC-C (C26)), encoded by IPT1.

Genes: CSG2, CSH1, SUR1, IPT1, KEI1, AUR1